A KEGG organism pathway
Organism: Streptomyces cadmiisoli (Prokaryotes > Bacteria > Actinomycetota > Streptomyces)
Genes are placed on KEGG's reference pathway by orthology. The organism may not use every step.

[Reaction sequence 1 (genes listed for only part of it)]
1) Palmitoyl-CoA => trans-Hexadec-2-enoyl-CoA. Palmitoyl-CoA + FAD <=> trans-Hexadec-2-enoyl-CoA + FADH2 (R01279, EC 1.3.8.7, 1.3.8.8). Catalysed by acyl-CoA dehydrogenase: DN051_01785, DN051_11000, DN051_30170, DN051_38410, DN051_41850; long-chain-acyl-CoA dehydrogenase: DN051_01790, DN051_24700.
2) trans-Hexadec-2-enoyl-CoA <=> (S)-3-Hydroxyhexadecanoyl-CoA. (S)-3-Hydroxyhexadecanoyl-CoA <=> trans-Hexadec-2-enoyl-CoA + H2O (R04738, EC 4.2.1.17). Catalysed by enoyl-CoA hydratase: DN051_12960; 3-hydroxyacyl-CoA dehydrogenase / enoyl-CoA hydratase / 3-hydroxybutyryl-CoA epimerase: DN051_08650.
3) (S)-3-Hydroxyhexadecanoyl-CoA <=> 3-Oxopalmitoyl-CoA. (S)-3-Hydroxyhexadecanoyl-CoA + NAD+ <=> 3-Oxopalmitoyl-CoA + NADH + H+ (R04737, EC 1.1.1.35). Catalysed by 3-hydroxyacyl-CoA dehydrogenase / enoyl-CoA hydratase / 3-hydroxybutyryl-CoA epimerase: DN051_08650.
4) 3-Oxopalmitoyl-CoA <=> Tetradecanoyl-CoA + Acetyl-CoA. Tetradecanoyl-CoA + Acetyl-CoA <=> CoA + 3-Oxopalmitoyl-CoA (R03991, EC 2.3.1.16). Catalysed by acetyl-CoA acyltransferase: DN051_26750, DN051_28310, DN051_01775, DN051_10795, DN051_32200.
5) Tetradecanoyl-CoA => trans-Tetradec-2-enoyl-CoA. Tetradecanoyl-CoA + FAD <=> trans-Tetradec-2-enoyl-CoA + FADH2 (R03990, EC 1.3.8.7, 1.3.8.8). Catalysed by acyl-CoA dehydrogenase: DN051_01785, DN051_11000, DN051_30170, DN051_38410, DN051_41850; long-chain-acyl-CoA dehydrogenase: DN051_01790, DN051_24700.
6) trans-Tetradec-2-enoyl-CoA <=> (S)-3-Hydroxytetradecanoyl-CoA. (S)-3-Hydroxytetradecanoyl-CoA <=> trans-Tetradec-2-enoyl-CoA + H2O (R04740, EC 4.2.1.17). Catalysed by enoyl-CoA hydratase: DN051_12960; 3-hydroxyacyl-CoA dehydrogenase / enoyl-CoA hydratase / 3-hydroxybutyryl-CoA epimerase: DN051_08650.
7) (S)-3-Hydroxytetradecanoyl-CoA <=> 3-Oxotetradecanoyl-CoA. (S)-3-Hydroxytetradecanoyl-CoA + NAD+ <=> 3-Oxotetradecanoyl-CoA + NADH (R04739, EC 1.1.1.35). Catalysed by 3-hydroxyacyl-CoA dehydrogenase / enoyl-CoA hydratase / 3-hydroxybutyryl-CoA epimerase: DN051_08650.
8) 3-Oxotetradecanoyl-CoA <=> Lauroyl-CoA + Acetyl-CoA. Lauroyl-CoA + Acetyl-CoA <=> CoA + 3-Oxotetradecanoyl-CoA (R03858, EC 2.3.1.16). Catalysed by acetyl-CoA acyltransferase: DN051_26750, DN051_28310, DN051_01775, DN051_10795, DN051_32200.
9) Lauroyl-CoA => 2-trans-Dodecenoyl-CoA. Lauroyl-CoA + FAD <=> 2-trans-Dodecenoyl-CoA + FADH2 (R03857, EC 1.3.8.7, 1.3.8.8). Catalysed by acyl-CoA dehydrogenase: DN051_01785, DN051_11000, DN051_30170, DN051_38410, DN051_41850; long-chain-acyl-CoA dehydrogenase: DN051_01790, DN051_24700.
10) 2-trans-Dodecenoyl-CoA <=> (S)-3-Hydroxydodecanoyl-CoA. (S)-3-Hydroxydodecanoyl-CoA <=> 2-trans-Dodecenoyl-CoA + H2O (R04170, EC 4.2.1.17). Catalysed by enoyl-CoA hydratase: DN051_12960; 3-hydroxyacyl-CoA dehydrogenase / enoyl-CoA hydratase / 3-hydroxybutyryl-CoA epimerase: DN051_08650.
11) (S)-3-Hydroxydodecanoyl-CoA <=> 3-Oxododecanoyl-CoA. (S)-3-Hydroxydodecanoyl-CoA + NAD+ <=> 3-Oxododecanoyl-CoA + NADH + H+ (R04741, EC 1.1.1.35). Catalysed by 3-hydroxyacyl-CoA dehydrogenase / enoyl-CoA hydratase / 3-hydroxybutyryl-CoA epimerase: DN051_08650.
12) 3-Oxododecanoyl-CoA <=> Decanoyl-CoA + Acetyl-CoA. Decanoyl-CoA + Acetyl-CoA <=> CoA + 3-Oxododecanoyl-CoA (R04742, EC 2.3.1.16). Catalysed by acetyl-CoA acyltransferase: DN051_26750, DN051_28310, DN051_01775, DN051_10795, DN051_32200.
13) Decanoyl-CoA => trans-Dec-2-enoyl-CoA. Decanoyl-CoA + FAD <=> trans-Dec-2-enoyl-CoA + FADH2 (R04754, EC 1.3.8.7, 1.3.8.8). Catalysed by acyl-CoA dehydrogenase: DN051_01785, DN051_11000, DN051_30170, DN051_38410, DN051_41850; long-chain-acyl-CoA dehydrogenase: DN051_01790, DN051_24700.
14) trans-Dec-2-enoyl-CoA <=> (S)-Hydroxydecanoyl-CoA. (S)-Hydroxydecanoyl-CoA <=> trans-Dec-2-enoyl-CoA + H2O (R04744, EC 4.2.1.17). Catalysed by enoyl-CoA hydratase: DN051_12960; 3-hydroxyacyl-CoA dehydrogenase / enoyl-CoA hydratase / 3-hydroxybutyryl-CoA epimerase: DN051_08650.
15) (S)-Hydroxydecanoyl-CoA <=> 3-Oxodecanoyl-CoA. Reaction R04743. No gene is listed for this step.
16) 3-Oxodecanoyl-CoA <=> Octanoyl-CoA + Acetyl-CoA. Octanoyl-CoA + Acetyl-CoA <=> CoA + 3-Oxodecanoyl-CoA (R03778, EC 2.3.1.16). Catalysed by acetyl-CoA acyltransferase: DN051_26750, DN051_28310, DN051_01775, DN051_10795, DN051_32200.
17) Octanoyl-CoA => trans-Oct-2-enoyl-CoA. Octanoyl-CoA + FAD <=> trans-Oct-2-enoyl-CoA + FADH2 (R03777, EC 1.3.8.7, 1.3.8.8). Catalysed by acyl-CoA dehydrogenase: DN051_01785, DN051_11000, DN051_30170, DN051_38410, DN051_41850; long-chain-acyl-CoA dehydrogenase: DN051_01790, DN051_24700.
18) trans-Oct-2-enoyl-CoA <=> (S)-3-Hydroxyoctanoyl-CoA. (S)-3-Hydroxyoctanoyl-CoA <=> trans-Oct-2-enoyl-CoA + H2O (R04746, EC 4.2.1.17). Catalysed by enoyl-CoA hydratase: DN051_12960; 3-hydroxyacyl-CoA dehydrogenase / enoyl-CoA hydratase / 3-hydroxybutyryl-CoA epimerase: DN051_08650.
19) (S)-3-Hydroxyoctanoyl-CoA <=> 3-Oxooctanoyl-CoA. (S)-3-Hydroxyoctanoyl-CoA + NAD+ <=> 3-Oxooctanoyl-CoA + NADH + H+ (R04745, EC 1.1.1.35). Catalysed by 3-hydroxyacyl-CoA dehydrogenase / enoyl-CoA hydratase / 3-hydroxybutyryl-CoA epimerase: DN051_08650.
20) 3-Oxooctanoyl-CoA <=> Hexanoyl-CoA + Acetyl-CoA. Hexanoyl-CoA + Acetyl-CoA <=> CoA + 3-Oxooctanoyl-CoA (R04747, EC 2.3.1.16). Catalysed by acetyl-CoA acyltransferase: DN051_26750, DN051_28310, DN051_01775, DN051_10795, DN051_32200.
21) Hexanoyl-CoA => trans-Hex-2-enoyl-CoA. Hexanoyl-CoA + FAD <=> trans-Hex-2-enoyl-CoA + FADH2 (R04751, EC 1.3.8.7, 1.3.8.8). Catalysed by acyl-CoA dehydrogenase: DN051_01785, DN051_11000, DN051_30170, DN051_38410, DN051_41850; long-chain-acyl-CoA dehydrogenase: DN051_01790, DN051_24700.
22) trans-Hex-2-enoyl-CoA <=> (S)-Hydroxyhexanoyl-CoA. (S)-Hydroxyhexanoyl-CoA <=> trans-Hex-2-enoyl-CoA + H2O (R04749, EC 4.2.1.17). Catalysed by enoyl-CoA hydratase: DN051_12960; 3-hydroxyacyl-CoA dehydrogenase / enoyl-CoA hydratase / 3-hydroxybutyryl-CoA epimerase: DN051_08650.
23) (S)-Hydroxyhexanoyl-CoA <=> 3-Oxohexanoyl-CoA. (S)-Hydroxyhexanoyl-CoA + NAD+ <=> 3-Oxohexanoyl-CoA + NADH + H+ (R04748, EC 1.1.1.35). Catalysed by 3-hydroxyacyl-CoA dehydrogenase / enoyl-CoA hydratase / 3-hydroxybutyryl-CoA epimerase: DN051_08650.
24) 3-Oxohexanoyl-CoA <=> Butanoyl-CoA + Acetyl-CoA. Acetyl-CoA + Butanoyl-CoA <=> CoA + 3-Oxohexanoyl-CoA (R01177, EC 2.3.1.16, 2.3.1.9). Catalysed by acetyl-CoA C-acetyltransferase: DN051_08210, DN051_08655, DN051_13230, DN051_23215, DN051_26750, DN051_28310, DN051_34345; acetyl-CoA acyltransferase: DN051_26750, DN051_28310, DN051_01775, DN051_10795, DN051_32200.
25) Butanoyl-CoA <=> Crotonoyl-CoA. Butanoyl-CoA + FAD <=> FADH2 + Crotonoyl-CoA (R01175, EC 1.3.8.7). Catalysed by acyl-CoA dehydrogenase: DN051_01785, DN051_11000, DN051_30170, DN051_38410, DN051_41850.
26) Crotonoyl-CoA <=> (S)-3-Hydroxybutanoyl-CoA. (S)-3-Hydroxybutanoyl-CoA <=> Crotonoyl-CoA + H2O (R03026, EC 4.2.1.17). Catalysed by enoyl-CoA hydratase: DN051_12960; 3-hydroxyacyl-CoA dehydrogenase / enoyl-CoA hydratase / 3-hydroxybutyryl-CoA epimerase: DN051_08650.
27) (S)-3-Hydroxybutanoyl-CoA <=> Acetoacetyl-CoA. (S)-3-Hydroxybutanoyl-CoA + NAD+ <=> Acetoacetyl-CoA + NADH + H+ (R01975, EC 1.1.1.35). Catalysed by 3-hydroxyacyl-CoA dehydrogenase / enoyl-CoA hydratase / 3-hydroxybutyryl-CoA epimerase: DN051_08650.
28) Acetoacetyl-CoA <=> Acetyl-CoA. 2 Acetyl-CoA <=> CoA + Acetoacetyl-CoA (R00238, EC 2.3.1.16, 2.3.1.9). Catalysed by acetyl-CoA C-acetyltransferase: DN051_08210, DN051_08655, DN051_13230, DN051_23215, DN051_26750, DN051_28310, DN051_34345; acetyl-CoA acyltransferase: DN051_26750, DN051_28310, DN051_01775, DN051_10795, DN051_32200.

[Reaction sequence 2 (genes listed for only part of it)]
1) Acetyl-CoA => Malonyl-CoA. ATP + Acetyl-CoA + HCO3- <=> ADP + Orthophosphate + Malonyl-CoA (R00742, EC 6.4.1.2). Catalysed by acetyl-CoA/propionyl-CoA/long-chain acyl-CoA carboxylase, biotin carboxylase, biotin carboxyl carrier protein: DN051_15810, DN051_33845.
2) Malonyl-CoA => Malonyl-[acyl-carrier protein]. Malonyl-CoA + Acyl-carrier protein <=> CoA + Malonyl-[acyl-carrier protein] (R01626, EC 2.3.1.39). Catalysed by [acyl-carrier-protein] S-malonyltransferase: DN051_26485.
3) From the substrate of step 1: Acetyl-CoA => Acetyl-[acyl-carrier protein]. Reaction R01624. No gene is listed for this step.
4) Acetyl-[acyl-carrier protein] + Malonyl-[acyl-carrier protein] => Acetoacetyl-[acp]. Acetyl-[acyl-carrier protein] + Malonyl-[acyl-carrier protein] <=> Acetoacetyl-[acp] + CO2 + Acyl-carrier protein (R04355, EC 2.3.1.179). Catalysed by 3-oxoacyl-[acyl-carrier-protein] synthase II: DN051_01390, fabF (DN051_26470).
* Alternative to steps 3-4: Acetyl-CoA + Malonyl-[acyl-carrier protein] => Acetoacetyl-[acp]. Acetyl-CoA + Malonyl-[acyl-carrier protein] <=> Acetoacetyl-[acp] + CoA + CO2 (R10707, EC 2.3.1.180). Catalysed by 3-oxoacyl-[acyl-carrier-protein] synthase III: DN051_08175, DN051_09270, DN051_13570, DN051_26480.

[Further reactions]
* Acetoacetyl-[acp] => (3R)-3-Hydroxybutanoyl-[acyl-carrier protein]. (3R)-3-Hydroxybutanoyl-[acyl-carrier protein] + NADP+ <=> Acetoacetyl-[acp] + NADPH + H+ (R04533, EC 1.1.1.100). Catalysed by 3-oxoacyl-[acyl-carrier protein] reductase: DN051_03875, DN051_04370, DN051_09960, DN051_11730, DN051_21710, DN051_29390, fabG (DN051_29490), DN051_32105, DN051_32575, DN051_41345.
* But-2-enoyl-[acyl-carrier protein] => Butyryl-[acp]. Butyryl-[acp] + NAD+ <=> But-2-enoyl-[acyl-carrier protein] + NADH + H+ (R04429, EC 1.3.1.9). Catalysed by enoyl-[acyl-carrier protein] reductase / trans-2-enoyl-CoA reductase (NAD+): DN051_37535.
* Butyryl-[acp] + Malonyl-[acyl-carrier protein] => 3-Oxohexanoyl-[acp]. Butyryl-[acp] + Malonyl-[acyl-carrier protein] <=> 3-Oxohexanoyl-[acp] + CO2 + Acyl-carrier protein (R04952, EC 2.3.1.179). Catalysed by 3-oxoacyl-[acyl-carrier-protein] synthase II: DN051_01390, fabF.
* 3-Oxohexanoyl-[acp] => (3R)-3-Hydroxyhexanoyl-[acyl-carrier protein]. (3R)-3-Hydroxyhexanoyl-[acyl-carrier protein] + NADP+ <=> 3-Oxohexanoyl-[acp] + NADPH + H+ (R04953, EC 1.1.1.100). Catalysed by 3-oxoacyl-[acyl-carrier protein] reductase: DN051_03875, DN051_04370, DN051_09960, DN051_11730, DN051_21710, DN051_29390, fabG, DN051_32105, DN051_32575, DN051_41345.
* trans-Hex-2-enoyl-[acp] => Hexanoyl-[acp]. Hexanoyl-[acp] + NAD+ <=> trans-Hex-2-enoyl-[acp] + NADH + H+ (R04955, EC 1.3.1.9). Catalysed by enoyl-[acyl-carrier protein] reductase / trans-2-enoyl-CoA reductase (NAD+): DN051_37535.
* Hexanoyl-[acp] + Malonyl-[acyl-carrier protein] => 3-Oxooctanoyl-[acp]. Hexanoyl-[acp] + Malonyl-[acyl-carrier protein] <=> 3-Oxooctanoyl-[acp] + CO2 + Acyl-carrier protein (R04957, EC 2.3.1.179). Catalysed by 3-oxoacyl-[acyl-carrier-protein] synthase II: DN051_01390, fabF.
* 3-Oxooctanoyl-[acp] => (3R)-3-Hydroxyoctanoyl-[acyl-carrier protein]. (3R)-3-Hydroxyoctanoyl-[acyl-carrier protein] + NADP+ <=> 3-Oxooctanoyl-[acp] + NADPH + H+ (R04536, EC 1.1.1.100). Catalysed by 3-oxoacyl-[acyl-carrier protein] reductase: DN051_03875, DN051_04370, DN051_09960, DN051_11730, DN051_21710, DN051_29390, fabG, DN051_32105, DN051_32575, DN051_41345.
* trans-Oct-2-enoyl-[acp] => Octanoyl-[acp]. Octanoyl-[acp] + NAD+ <=> trans-Oct-2-enoyl-[acp] + NADH + H+ (R04958, EC 1.3.1.9). Catalysed by enoyl-[acyl-carrier protein] reductase / trans-2-enoyl-CoA reductase (NAD+): DN051_37535.
* Octanoyl-[acp] + Malonyl-[acyl-carrier protein] => 3-Oxodecanoyl-[acp]. Octanoyl-[acp] + Malonyl-[acyl-carrier protein] <=> 3-Oxodecanoyl-[acp] + CO2 + Acyl-carrier protein (R04960, EC 2.3.1.179). Catalysed by 3-oxoacyl-[acyl-carrier-protein] synthase II: DN051_01390, fabF.
* 3-Oxodecanoyl-[acp] => (3R)-3-Hydroxydecanoyl-[acyl-carrier protein]. (3R)-3-Hydroxydecanoyl-[acyl-carrier protein] + NADP+ <=> 3-Oxodecanoyl-[acp] + NADPH (R04534, EC 1.1.1.100). Catalysed by 3-oxoacyl-[acyl-carrier protein] reductase: DN051_03875, DN051_04370, DN051_09960, DN051_11730, DN051_21710, DN051_29390, fabG, DN051_32105, DN051_32575, DN051_41345.
* trans-Dec-2-enoyl-[acp] => Decanoyl-[acp]. Decanoyl-[acp] + NAD+ <=> trans-Dec-2-enoyl-[acp] + NADH + H+ (R04961, EC 1.3.1.9). Catalysed by enoyl-[acyl-carrier protein] reductase / trans-2-enoyl-CoA reductase (NAD+): DN051_37535.
* Decanoyl-[acp] + Malonyl-[acyl-carrier protein] => 3-Oxododecanoyl-[acp]. Decanoyl-[acp] + Malonyl-[acyl-carrier protein] <=> 3-Oxododecanoyl-[acp] + CO2 + Acyl-carrier protein (R04963, EC 2.3.1.179). Catalysed by 3-oxoacyl-[acyl-carrier-protein] synthase II: DN051_01390, fabF.
* 3-Oxododecanoyl-[acp] => (3R)-3-Hydroxydodecanoyl-[acyl-carrier protein]. (3R)-3-Hydroxydodecanoyl-[acyl-carrier protein] + NADP+ <=> 3-Oxododecanoyl-[acp] + NADPH + H+ (R04964, EC 1.1.1.100). Catalysed by 3-oxoacyl-[acyl-carrier protein] reductase: DN051_03875, DN051_04370, DN051_09960, DN051_11730, DN051_21710, DN051_29390, fabG, DN051_32105, DN051_32575, DN051_41345.
* trans-Dodec-2-enoyl-[acp] => Dodecanoyl-[acyl-carrier protein]. Dodecanoyl-[acyl-carrier protein] + NAD+ <=> trans-Dodec-2-enoyl-[acp] + NADH + H+ (R04724, EC 1.3.1.9). Catalysed by enoyl-[acyl-carrier protein] reductase / trans-2-enoyl-CoA reductase (NAD+): DN051_37535.
* Dodecanoyl-[acyl-carrier protein] + Malonyl-[acyl-carrier protein] => 3-Oxotetradecanoyl-[acp]. Dodecanoyl-[acyl-carrier protein] + Malonyl-[acyl-carrier protein] <=> 3-Oxotetradecanoyl-[acp] + CO2 + Acyl-carrier protein (R04726, EC 2.3.1.179). Catalysed by 3-oxoacyl-[acyl-carrier-protein] synthase II: DN051_01390, fabF.
* 3-Oxotetradecanoyl-[acp] => (3R)-3-Hydroxytetradecanoyl-[acyl-carrier protein]. (3R)-3-Hydroxytetradecanoyl-[acyl-carrier protein] + NADP+ <=> 3-Oxotetradecanoyl-[acp] + NADPH + H+ (R04566, EC 1.1.1.100). Catalysed by 3-oxoacyl-[acyl-carrier protein] reductase: DN051_03875, DN051_04370, DN051_09960, DN051_11730, DN051_21710, DN051_29390, fabG, DN051_32105, DN051_32575, DN051_41345.
* trans-Tetradec-2-enoyl-[acp] => Tetradecanoyl-[acp]. Tetradecanoyl-[acp] + NAD+ <=> trans-Tetradec-2-enoyl-[acp] + NADH + H+ (R04966, EC 1.3.1.9). Catalysed by enoyl-[acyl-carrier protein] reductase / trans-2-enoyl-CoA reductase (NAD+): DN051_37535.
* Tetradecanoyl-[acp] + Malonyl-[acyl-carrier protein] => 3-Oxohexadecanoyl-[acp]. Tetradecanoyl-[acp] + Malonyl-[acyl-carrier protein] <=> 3-Oxohexadecanoyl-[acp] + CO2 + Acyl-carrier protein (R04968, EC 2.3.1.179). Catalysed by 3-oxoacyl-[acyl-carrier-protein] synthase II: DN051_01390, fabF.
* 3-Oxohexadecanoyl-[acp] => (3R)-3-Hydroxypalmitoyl-[acyl-carrier protein]. (3R)-3-Hydroxypalmitoyl-[acyl-carrier protein] + NADP+ <=> 3-Oxohexadecanoyl-[acp] + NADPH + H+ (R04543, EC 1.1.1.100). Catalysed by 3-oxoacyl-[acyl-carrier protein] reductase: DN051_03875, DN051_04370, DN051_09960, DN051_11730, DN051_21710, DN051_29390, fabG, DN051_32105, DN051_32575, DN051_41345.
* trans-Hexadec-2-enoyl-[acp] => Hexadecanoyl-[acp]. Hexadecanoyl-[acp] + NAD+ <=> trans-Hexadec-2-enoyl-[acp] + NADH + H+ (R04969, EC 1.3.1.9). Catalysed by enoyl-[acyl-carrier protein] reductase / trans-2-enoyl-CoA reductase (NAD+): DN051_37535.
* Hexadecanoic acid => Palmitoyl-CoA. ATP + Hexadecanoic acid + CoA <=> AMP + Palmitoyl-CoA + Diphosphate (R01280, EC 6.2.1.3). Catalysed by long-chain-fatty-acid---CoA ligase: DN051_05080, DN051_09340, DN051_17550, DN051_25705, DN051_27725, DN051_30160, DN051_34285, DN051_34780.
* Hexadecanoyl-[acp] => 3-Oxostearoyl-[acp]. Hexadecanoyl-[acp] + Malonyl-[acyl-carrier protein] <=> 3-Oxostearoyl-[acp] + Acyl-carrier protein + CO2 (R07762, EC 2.3.1.179). Catalysed by 3-oxoacyl-[acyl-carrier-protein] synthase II: DN051_01390, fabF.
* 3-Oxostearoyl-[acp] => (3R)-3-Hydroxyoctadecanoyl-[acyl-carrier protein]. 3-Oxostearoyl-[acp] + NADPH + H+ <=> (3R)-3-Hydroxyoctadecanoyl-[acyl-carrier protein] + NADP+ (R07763, EC 1.1.1.100). Catalysed by 3-oxoacyl-[acyl-carrier protein] reductase: DN051_03875, DN051_04370, DN051_09960, DN051_11730, DN051_21710, DN051_29390, fabG, DN051_32105, DN051_32575, DN051_41345.
* Links Octadecanoyl-[acyl-carrier protein] and Oleoyl-[acyl-carrier protein]. Octadecanoyl-[acyl-carrier protein] + 2 Reduced ferredoxin + Oxygen + 2 H+ <=> Oleoyl-[acyl-carrier protein] + 2 Oxidized ferredoxin + 2 H2O (R03370, EC 1.14.19.2). Catalysed by acyl-[acyl-carrier protein] desaturase: DN051_08710.
* Links Stearoyl-CoA and Oleoyl-CoA. Stearoyl-CoA + 2 Ferrocytochrome b5 + Oxygen + 2 H+ <=> Oleoyl-CoA + 2 Ferricytochrome b5 + 2 H2O (R02222, EC 1.14.19.1). Catalysed by stearoyl-CoA desaturase (Delta-9 desaturase): DN051_22915.

Name of this pathway: Fatty acid metabolism - Streptomyces cadmiisoli
KEGG pathway scad01212
Class: Pathway map

[Modules complete in this genome]
* beta-Oxidation, acyl-CoA synthesis (M00086)
* beta-Oxidation (M00087)
